Biosynthesis of nucleotide sugars - Rhodobacterales bacterium HKCCA1288
KEGG pathway rbx01250
Organism: Rhodobacterales bacterium HKCCA1288 (Prokaryotes > Bacteria > Alphaproteobacteria > unclassified Rhodobacterales)
Genes are placed on KEGG's reference pathway by orthology. The organism may not use every step.
Class: Pathway map

[UDP-MurNAc biosynthesis, Fru-6P => UDP-MurNAc (module M00995, complete in this genome)]
Step 1: D-Fructose 6-phosphate => D-Glucosamine 6-phosphate. L-Glutamine + D-Fructose 6-phosphate <=> L-Glutamate + D-Glucosamine 6-phosphate (R00768, EC 2.6.1.16). Catalysed by glutamine---fructose-6-phosphate transaminase (isomerizing): glmS (I3V23_00350).
Step 2: D-Glucosamine 6-phosphate => alpha-D-Glucosamine 1-phosphate. alpha-D-Glucosamine 1-phosphate <=> D-Glucosamine 6-phosphate (R02060, EC 5.4.2.10). Catalysed by phosphoglucosamine mutase: I3V23_04750.
Step 3: alpha-D-Glucosamine 1-phosphate => N-Acetyl-alpha-D-glucosamine 1-phosphate. Acetyl-CoA + alpha-D-Glucosamine 1-phosphate <=> CoA + N-Acetyl-alpha-D-glucosamine 1-phosphate (R05332, EC 2.3.1.157). Catalysed by bifunctional UDP-N-acetylglucosamine pyrophosphorylase / glucosamine-1-phosphate N-acetyltransferase: glmU (I3V23_00355).
Step 4: N-Acetyl-alpha-D-glucosamine 1-phosphate => UDP-N-acetyl-alpha-D-glucosamine. UTP + N-Acetyl-alpha-D-glucosamine 1-phosphate <=> Diphosphate + UDP-N-acetyl-alpha-D-glucosamine (R00416, EC 2.7.7.23). Catalysed by bifunctional UDP-N-acetylglucosamine pyrophosphorylase / glucosamine-1-phosphate N-acetyltransferase: glmU.
Step 5: UDP-N-acetyl-alpha-D-glucosamine => UDP-N-acetyl-3-(1-carboxyvinyl)-D-glucosamine. Phosphoenolpyruvate + UDP-N-acetyl-alpha-D-glucosamine <=> UDP-N-acetyl-3-(1-carboxyvinyl)-D-glucosamine + Orthophosphate (R00660, EC 2.5.1.7). Catalysed by UDP-N-acetylglucosamine 1-carboxyvinyltransferase: murA (I3V23_12575).
Step 6: UDP-N-acetyl-3-(1-carboxyvinyl)-D-glucosamine => UDP-N-acetylmuramate. UDP-N-acetylmuramate + NAD+ <=> UDP-N-acetyl-3-(1-carboxyvinyl)-D-glucosamine + NADH + H+ (R03191, EC 1.3.1.98). Catalysed by UDP-N-acetylmuramate dehydrogenase: murB (I3V23_00070). Alternatively: UDP-N-acetylmuramate + NADP+ <=> UDP-N-acetyl-3-(1-carboxyvinyl)-D-glucosamine + NADPH + H+ (R03192, EC 1.3.1.98). Catalysed by UDP-N-acetylmuramate dehydrogenase: murB.

[dTDP-L-Rha biosynthesis, Glc-1P => dTDP-L-Rha (module M00793, complete in this genome)]
Step 1: D-Glucose 1-phosphate => dTDP-glucose. dTTP + D-Glucose 1-phosphate <=> Diphosphate + dTDP-glucose (R02328, EC 2.7.7.24). Catalysed by glucose-1-phosphate thymidylyltransferase: I3V23_04170, rfbA (I3V23_11640).
Step 2: dTDP-glucose => dTDP-4-oxo-6-deoxy-D-glucose. dTDP-glucose <=> dTDP-4-oxo-6-deoxy-D-glucose + H2O (R06513, EC 4.2.1.46). Catalysed by dTDP-glucose 4,6-dehydratase: rfbB (I3V23_12865).
Step 3: dTDP-4-oxo-6-deoxy-D-glucose <=> dTDP-4-dehydro-beta-L-rhamnose (R06514, EC 5.1.3.13). Catalysed by dTDP-4-dehydrorhamnose 3,5-epimerase: rfbC (I3V23_04125), rfbC (I3V23_12870).
Step 4: dTDP-4-dehydro-beta-L-rhamnose => dTDP-L-rhamnose. dTDP-L-rhamnose + NADP+ <=> dTDP-4-dehydro-beta-L-rhamnose + NADPH + H+ (R02777, EC 1.1.1.133). Catalysed by dTDP-4-dehydrorhamnose reductase: rfbD (I3V23_12860).

[UDP-Glc biosynthesis, Glc => UDP-Glc (module M00549, complete in this genome)]
Step 1: alpha-D-Glucose => alpha-D-Glucose 6-phosphate. ATP + alpha-D-Glucose <=> ADP + alpha-D-Glucose 6-phosphate (R01786, EC 2.7.1.2). Catalysed by glucokinase: I3V23_03260.
Step 2: alpha-D-Glucose 6-phosphate => D-Glucose 1-phosphate. D-Glucose 1-phosphate <=> alpha-D-Glucose 6-phosphate (R00959, EC 5.4.2.2). Catalysed by phosphomannomutase / phosphoglucomutase: I3V23_11010.
Step 3: D-Glucose 1-phosphate => UDP-glucose. UTP + D-Glucose 1-phosphate <=> Diphosphate + UDP-glucose (R00289, EC 2.7.7.9). Catalysed by UTP--glucose-1-phosphate uridylyltransferase: galU (I3V23_09210).

[GDP-Man biosynthesis, Fru-6P => GDP-Man (module M01000, complete in this genome)]
Step 1: D-Fructose 6-phosphate <=> D-Mannose 6-phosphate. D-Mannose 6-phosphate <=> D-Fructose 6-phosphate (R00772, EC 5.3.1.8). Catalysed by mannose-1-phosphate guanylyltransferase / mannose-6-phosphate isomerase: I3V23_04130.
Step 2: D-Mannose 6-phosphate <=> D-Mannose 1-phosphate (R01818, EC 5.4.2.8). Catalysed by phosphomannomutase / phosphoglucomutase: I3V23_11010.
Step 3: D-Mannose 1-phosphate => GDP-mannose. GTP + D-Mannose 1-phosphate <=> Diphosphate + GDP-mannose (R00885, EC 2.7.7.13). Catalysed by mannose-1-phosphate guanylyltransferase / mannose-6-phosphate isomerase: I3V23_04130.

[GDP-L-Fuc biosynthesis, GDP-Man => GDP-L-Fuc (module M01016, complete in this genome)]
Step 1: GDP-mannose => GDP-4-dehydro-6-deoxy-D-mannose. GDP-mannose <=> GDP-4-dehydro-6-deoxy-D-mannose + H2O (R00888, EC 4.2.1.47). Catalysed by GDPmannose 4,6-dehydratase: gmd (I3V23_04140).
Step 2: GDP-4-dehydro-6-deoxy-D-mannose => GDP-L-fucose. GDP-L-fucose + NADP+ <=> GDP-4-dehydro-6-deoxy-D-mannose + NADPH + H+ (R05692, EC 1.1.1.271). Catalysed by GDP-L-fucose synthase: I3V23_04145.

[UDP-GlcA/GalA biosynthesis, UDP-Glc => UDP-GlcA => UDP-GalA (module M00999, complete in this genome)]
Step 1: UDP-glucose => UDP-glucuronate. UDP-glucose + H2O + 2 NAD+ <=> UDP-glucuronate + 2 NADH + 2 H+ (R00286, EC 1.1.1.22). Catalysed by UDPglucose 6-dehydrogenase: I3V23_08455.
Step 2: UDP-glucuronate <=> UDP-D-galacturonate (R01385, EC 5.1.3.6). Catalysed by UDP-glucuronate 4-epimerase: I3V23_08450.

[UDP-Galf biosynthesis, UDP-Glc => UDP-Galf (module M01004, complete in this genome)]
Step 1: UDP-glucose <=> UDP-alpha-D-galactose (R00291, EC 5.1.3.2). Catalysed by UDP-glucose 4-epimerase: galE (I3V23_08490).
Step 2: UDP-alpha-D-galactose <=> UDP-alpha-D-galactofuranose (R00505, EC 5.4.99.9). Catalysed by UDP-galactopyranose mutase: I3V23_08710.

[CDP-Abe biosynthesis, Glc-1P => CDP-Abe (module M01030, partly present)]
Step 1: D-Glucose 1-phosphate => CDP-glucose. CTP + D-Glucose 1-phosphate <=> Diphosphate + CDP-glucose (R00956, EC 2.7.7.33). Catalysed by glucose-1-phosphate cytidylyltransferase: rfbF (I3V23_04225).
Step 2: CDP-glucose => CDP-4-dehydro-6-deoxy-D-glucose. CDP-glucose <=> CDP-4-dehydro-6-deoxy-D-glucose + H2O (R02426, EC 4.2.1.45). Catalysed by CDP-glucose 4,6-dehydratase: rfbG (I3V23_04220).
Step 3: CDP-4-dehydro-6-deoxy-D-glucose => CDP-4-dehydro-3,6-dideoxy-D-glucose. CDP-4-dehydro-3,6-dideoxy-D-glucose + NAD+ + H2O <=> CDP-4-dehydro-6-deoxy-D-glucose + NADH + H+ (R03391, EC 1.17.1.1). Catalysed by CDP-4-dehydro-6-deoxyglucose reductase, E1: rfbH (I3V23_04230). Alternatively: CDP-4-dehydro-3,6-dideoxy-D-glucose + NADP+ + H2O <=> CDP-4-dehydro-6-deoxy-D-glucose + NADPH + H+ (R03392, EC 1.17.1.1). Catalysed by CDP-4-dehydro-6-deoxyglucose reductase, E1: rfbH.
Step 4: CDP-4-dehydro-3,6-dideoxy-D-glucose => CDP-abequose. Reaction R08711. No gene is listed for this step.

[CMP-KDO biosynthesis, ribulose-5P => CMP-KDO (module M00063, partly present)]
Step 1: D-Ribulose 5-phosphate => D-Arabinose 5-phosphate. D-Arabinose 5-phosphate <=> D-Ribulose 5-phosphate (R01530, EC 5.3.1.13). Catalysed by arabinose-5-phosphate isomerase: I3V23_08460.
Step 2: D-Arabinose 5-phosphate => 3-Deoxy-D-manno-octulosonate 8-phosphate. 3-Deoxy-D-manno-octulosonate 8-phosphate + Orthophosphate <=> Phosphoenolpyruvate + D-Arabinose 5-phosphate + H2O (R03254, EC 2.5.1.55). Catalysed by 2-dehydro-3-deoxyphosphooctonate aldolase (KDO 8-P synthase): kdsA (I3V23_11015).
Step 3: 3-Deoxy-D-manno-octulosonate 8-phosphate => 3-Deoxy-D-manno-octulosonate. Reaction R03350. No gene is listed for this step.
Step 4: 3-Deoxy-D-manno-octulosonate => CMP-3-deoxy-D-manno-octulosonate. CTP + 3-Deoxy-D-manno-octulosonate <=> Diphosphate + CMP-3-deoxy-D-manno-octulosonate (R03351, EC 2.7.7.38). Catalysed by 3-deoxy-manno-octulosonate cytidylyltransferase (CMP-KDO synthetase): I3V23_09220.

[UDP-GalNAcA biosynthesis, UDP-GlcNAc => UDP-GalNAcA (module M01036, partly present)]
Step 1: UDP-N-acetyl-alpha-D-glucosamine => UDP-N-acetyl-2-amino-2-deoxy-D-glucuronate. UDP-N-acetyl-alpha-D-glucosamine + 2 NAD+ + H2O <=> UDP-N-acetyl-2-amino-2-deoxy-D-glucuronate + 2 NADH + 2 H+ (R00421, EC 1.1.1.136). Catalysed by UDP-N-acetyl-D-glucosamine/UDP-N-acetyl-D-galactosamine dehydrogenase: tviB (I3V23_04240).
Step 2: UDP-N-acetyl-2-amino-2-deoxy-D-glucuronate <=> UDP-N-acetyl-D-galactosaminuronic acid. Reaction R08706. No gene is listed for this step.
Step 3: From the substrate of step 1: UDP-N-acetyl-alpha-D-glucosamine <=> UDP-N-acetyl-D-galactosamine. Reaction R00418. No gene is listed for this step.
Step 4: UDP-N-acetyl-D-galactosamine => UDP-N-acetyl-D-galactosaminuronic acid. UDP-N-acetyl-D-galactosamine + 2 NAD+ + H2O <=> UDP-N-acetyl-D-galactosaminuronic acid + 2 NADH + 2 H+ (R06894, EC 1.1.1.-). Catalysed by UDP-N-acetyl-D-glucosamine/UDP-N-acetyl-D-galactosamine dehydrogenase: tviB.

[Further reactions]
* UDP-N-acetyl-alpha-D-glucosamine => UDP-2-acetamido-4-dehydro-2,6-dideoxyglucose. UDP-N-acetyl-alpha-D-glucosamine <=> UDP-2-acetamido-4-dehydro-2,6-dideoxyglucose + H2O (R10266, EC 4.2.1.135). Catalysed by UDP-N-acetylglucosamine 4,6-dehydratase: I3V23_04120.
* 1,6-Anhydro-N-acetyl-beta-muramate => N-Acetylmuramic acid 6-phosphate. ATP + 1,6-Anhydro-N-acetyl-beta-muramate + H2O <=> ADP + N-Acetylmuramic acid 6-phosphate (R12755, EC 2.7.1.170). Catalysed by anhydro-N-acetylmuramic acid kinase: I3V23_03645.
* alpha-D-Glucose 6-phosphate <=> D-Fructose 6-phosphate (R13199, EC 5.3.1.9). Catalysed by glucose-6-phosphate isomerase: pgi (I3V23_01425).
* UDP-L-arabinose <=> UDP-L-arabinofuranose (R09009, EC 5.4.99.9). Catalysed by UDP-galactopyranose mutase: I3V23_08710.
* D-Fructose => D-Fructose 6-phosphate. ATP + D-Fructose <=> ADP + D-Fructose 6-phosphate (R00760, EC 2.7.1.4). Catalysed by fructokinase: I3V23_04580.

[Modules complete in this genome]
* UDP-Glc biosynthesis, Glc => UDP-Glc (M00549)
* dTDP-L-Rha biosynthesis, Glc-1P => dTDP-L-Rha (M00793)
* UDP-GlcNAc biosynthesis, prokaryotes, Fru-6P => UDP-GlcNAc (M00909)
* UDP-MurNAc biosynthesis, Fru-6P => UDP-MurNAc (M00995)
* GDP-L-Fuc biosynthesis, GDP-Man => GDP-L-Fuc (M01016)
* UDP-GlcA/GalA biosynthesis, UDP-Glc => UDP-GlcA => UDP-GalA (M00999)
* UDP-Galf biosynthesis, UDP-Glc => UDP-Galf (M01004)
* GDP-Man biosynthesis, Fru-6P => GDP-Man (M01000)
